Cardiolipin Biosynthesis CL(i-13:0/i-12:0/i-22:0/i-12:0) (SMP0057177, PW058098)

Organism: Homo sapiens
Category: Disease

Description:
Cardiolipin (CL) is an important component of the inner mitochondrial membrane where it constitutes about 20% of the total lipid composition. It is essential for the optimal function of numerous enzymes that are involved in mitochondrial energy metabolism. (Wikipedia) Cardiolipin biosynthesis occurs mainly in the mitochondria, but there also exists an alternative synthesis route for CDP-diacylglycerol that takes place in the endoplasmic reticulum. This second route may supplement this pathway. All membrane-localized enzymes are coloured dark green in the image. First, dihydroxyacetone phosphate (or glycerone phosphate) from glycolysis is used by the cytosolic enzyme glycerol-3-phosphate dehydrogenase [NAD(+)] to synthesize sn-glycerol 3-phosphate. Second, the mitochondrial outer membrane enzyme glycerol-3-phosphate acyltransferase esterifies an acyl-group to the sn-1 position of sn-glycerol 3-phosphate to form 1-acyl-sn-glycerol 3-phosphate (lysophosphatidic acid or LPA). Third, the enzyme 1-acyl-sn-glycerol-3-phosphate acyltransferase converts LPA into phosphatidic acid (PA or 1,2-diacyl-sn-glycerol 3-phosphate) by esterifying an acyl-group to the sn-2 position of the glycerol backbone. PA is then transferred to the inner mitochondrial membrane to continue cardiolipin synthesis. Fourth, magnesium-dependent phosphatidate cytidylyltransferase catalyzes the conversion of PA into CDP-diacylglycerol. Fifth, CDP-diacylglycerol--glycerol-3-phosphate 3-phosphatidyltransferase synthesizes phosphatidylglycerophosphate (PGP). Sixth, phosphatidylglycerophosphatase and protein-tyrosine phosphatase dephosphorylates PGP to form phosphatidylglycerol (PG). Last, cardiolipin synthase catalyzes the synthesis of cardiolipin by transferring a phosphatidyl group from a second CDP-diacylglycerol to PG. It requires a divalent metal cation cofactor. Newly synthesized cardiolipins undergo remodeling, a process carried out by the enzyme tafazzin. A mutated tafazzin gene disrupts this post-synthetic remodeling and causes Barth syndrome (BTHS), an X-linked human disease (PMID: 16973164). BTHS patients seem to lack acyl specificity and consequently, many potential cardiolipin species can exist (PMID: 16226238).

Proteins:
Phosphatidate cytidylyltransferase 2 (CDS2, O95674); Cardiolipin synthase (CRLS1, Q9UJA2); CDP-diacylglycerol--glycerol-3-phosphate 3-phosphatidyltransferase, mitochondrial (PGS1, Q32NB8); Glycerol-3-phosphate acyltransferase 1, mitochondrial (GPAM, Q9HCL2); Glycerol-3-phosphate dehydrogenase [NAD(+)], cytoplasmic (GPD1, P21695); Phosphatidylglycerophosphatase and protein-tyrosine phosphatase 1 (PTPMT1, Q8WUK0); 1-acyl-sn-glycerol-3-phosphate acyltransferase epsilon (AGPAT5, Q9NUQ2)

Metabolites:
CDP-DG(i-13:0/i-12:0); CDP-DG(i-22:0/i-12:0); CL(i-13:0/i-12:0/i-22:0/i-12:0); Coenzyme A; Cytidine monophosphate; Cytidine triphosphate; Dihydroxyacetone phosphate; Glycerol 3-phosphate; Hydrogen Ion; Isododecanoyl-CoA; Isotridecanoyl-CoA; LPA(i-13:0/0:0); NAD; NADH; PA(i-13:0/i-12:0); PG(i-13:0/i-12:0); PGP(i-13:0/i-12:0); Phosphate; Pyrophosphate; Water

Reactions and transport:
1. NADH + Dihydroxyacetone phosphate + Hydrogen Ion => NAD + Glycerol 3-phosphate; enzyme: Glycerol-3-phosphate dehydrogenase [NAD(+)], cytoplasmic (GPD1)
2. Isotridecanoyl-CoA + Glycerol 3-phosphate => Coenzyme A + LPA(i-13:0/0:0); enzyme: Glycerol-3-phosphate acyltransferase 1, mitochondrial (GPAM)
3. LPA(i-13:0/0:0) + Isododecanoyl-CoA => Coenzyme A + PA(i-13:0/i-12:0); enzyme: 1-acyl-sn-glycerol-3-phosphate acyltransferase epsilon (AGPAT5)
4. Cytidine triphosphate + PA(i-13:0/i-12:0) => CDP-DG(i-13:0/i-12:0) + Pyrophosphate; enzyme: Phosphatidate cytidylyltransferase 2 (CDS2); EC 2.7.7.41
5. CDP-DG(i-13:0/i-12:0) + Glycerol 3-phosphate => Cytidine monophosphate + PGP(i-13:0/i-12:0); enzyme: CDP-diacylglycerol--glycerol-3-phosphate 3-phosphatidyltransferase, mitochondrial (PGS1); EC 2.7.8.5
6. Water + PGP(i-13:0/i-12:0) => PG(i-13:0/i-12:0) + Phosphate; enzyme: Phosphatidylglycerophosphatase and protein-tyrosine phosphatase 1 (PTPMT1)
7. PG(i-13:0/i-12:0) + CDP-DG(i-22:0/i-12:0) => Cytidine monophosphate + CL(i-13:0/i-12:0/i-22:0/i-12:0); enzyme: Cardiolipin synthase (CRLS1)

Linked pathways:
Glycolysis via Dihydroxyacetone phosphate

References:
PMID 16678169, PMID 21173190, PMID 22409430, PMID 18238778, PMID 16460752, PMID 24549054, PMID 7772607, PMID 14702039, PMID 17974005